Cardiolipin Biosynthesis CL(15:0/a-17:0/18:0/a-25:0) (SMP0663142)

Organism: Rattus norvegicus
Category: Metabolite Pathway / Metabolic
Propagated by homology from SMP0222630

Description:
Cardiolipin (CL) is an important component of the inner mitochondrial membrane where it constitutes about 20% of the total lipid composition. It is essential for the optimal function of numerous enzymes that are involved in mitochondrial energy metabolism (Wikipedia). Cardiolipin biosynthesis occurs mainly in the mitochondria, but there also exists an alternative synthesis route for CDP-diacylglycerol that takes place in the endoplasmic reticulum. This second route may supplement this pathway. All membrane-localized enzymes are coloured dark green in the image. First, dihydroxyacetone phosphate (or glycerone phosphate) from glycolysis is used by the cytosolic enzyme glycerol-3-phosphate dehydrogenase [NAD(+)] to synthesize sn-glycerol 3-phosphate. Second, the mitochondrial outer membrane enzyme glycerol-3-phosphate acyltransferase esterifies an acyl-group to the sn-1 position of sn-glycerol 3-phosphate to form 1-acyl-sn-glycerol 3-phosphate (lysophosphatidic acid or LPA). Third, the enzyme 1-acyl-sn-glycerol-3-phosphate acyltransferase converts LPA into phosphatidic acid (PA or 1,2-diacyl-sn-glycerol 3-phosphate) by esterifying an acyl-group to the sn-2 position of the glycerol backbone. PA is then transferred to the inner mitochondrial membrane to continue cardiolipin synthesis. Fourth, magnesium-dependent phosphatidate cytidylyltransferase catalyzes the conversion of PA into CDP-diacylglycerol. Fifth, CDP-diacylglycerol--glycerol-3-phosphate 3-phosphatidyltransferase synthesizes phosphatidylglycerophosphate (PGP). Sixth, phosphatidylglycerophosphatase and protein-tyrosine phosphatase dephosphorylates PGP to form phosphatidylglycerol (PG). Last, cardiolipin synthase catalyzes the synthesis of cardiolipin by transferring a phosphatidyl group from a second CDP-diacylglycerol to PG. It requires a divalent metal cation cofactor.

References:
PMID 15057822, PMID 22673903, PMID 15489334, PMID 15632090